One subsystem of S1SBMLmodel (Benjamin-Reyes-S/MitoCore-curation-workflow), a genome-scale metabolic model of Homo sapiens: 5 reactions and 3 genes.

- H + NADPH + 2-Oxoglutarate + L-Lysine ⇌ H2O + NADP + N6-(L-1,3-Dicarboxypropyl)-L-lysine in the mitochondrion. SACCD3m L-Lysine + 2-Oxoglutarate + NADPH + H+ --> N6-(L-1,3-Dicarboxypropyl)-L-lysine + NADP+ + H2O (EC 1.5.1.8), encoded by AASS.
- H2O + NAD + N6-(L-1,3-Dicarboxypropyl)-L-lysine ⇌ H + NADH + L-Glutamate + L-2-Aminoadipate 6-semialdehyde in the mitochondrion. r0525 N6-(L-1,3-Dicarboxypropyl)-L-lysine+NAD++H2O-->L-Glutamate+L-2-Aminoadipate6-semialdehyde+NADH+H+ (EC 1.5.1.9), encoded by AASS.
- H2O + NAD + L-2-Aminoadipate 6-semialdehyde → 2 H + NADH + L-2-Aminoadipate in the mitochondrion. AASAD3m L-2-Aminoadipate6-semialdehyde+NAD++H2O-->L-2-Aminoadipate+NADH+H+ (EC 1.2.1.31), encoded by ALDH7A1.
- L-2-Aminoadipate + 2-Oxoglutarate ⇌ 2-Oxoadipate + L-Glutamate in the mitochondrion. r0450 L-2-Aminoadipate+2-Oxoglutarate-->2-Oxoadipate+L-Glutamate (EC 2.6.1.39), encoded by AADAT.
- H2O + NADP + L-2-Aminoadipate 6-semialdehyde → 2 H + NADPH + L-2-Aminoadipate in the mitochondrion. R03103 MitoCore L-2-Aminoadipate6-semialdehyde+NADP++H2O-->L-2-Aminoadipate+NADPH+H+ (EC 1.2.1.31), encoded by ALDH7A1.

Subsystem: Lysine degradation (saccharopine pathway)